# Metabolic pathways - Gulosibacter sediminis (part 2 of 6)
KEGG pathway gsd01100
Organism: Gulosibacter sediminis (Prokaryotes > Bacteria > Actinomycetota > Gulosibacter)
Projected from a reference pathway through KEGG orthologs, so not all of it need apply to this organism.

## Leucine biosynthesis, 2-oxoisovalerate => 2-oxoisocaproate (module M00432, complete in this genome)
1) 3-Methyl-2-oxobutanoic acid + Acetyl-CoA <=> alpha-Isopropylmalate. alpha-Isopropylmalate + CoA <=> Acetyl-CoA + 3-Methyl-2-oxobutanoic acid + H2O (R01213, EC 2.3.3.13). Catalysed by 2-isopropylmalate synthase: leuA (M3M28_05860).
2) alpha-Isopropylmalate => (2R,3S)-3-Isopropylmalate. alpha-Isopropylmalate <=> 2-Isopropylmaleate + H2O (R03968, EC 4.2.1.33). Catalysed by 3-isopropylmalate/(R)-2-methylmalate dehydratase large subunit: leuC (M3M28_02385); 3-isopropylmalate/(R)-2-methylmalate dehydratase small subunit: leuD (M3M28_02390). Then: (2R,3S)-3-Isopropylmalate <=> 2-Isopropylmaleate + H2O (R04001, EC 4.2.1.33). Catalysed by 3-isopropylmalate/(R)-2-methylmalate dehydratase large subunit: leuC; 3-isopropylmalate/(R)-2-methylmalate dehydratase small subunit: leuD.
3) (2R,3S)-3-Isopropylmalate <=> 4-Methyl-2-oxopentanoate. (2R,3S)-3-Isopropylmalate + NAD+ <=> (2S)-2-Isopropyl-3-oxosuccinate + NADH + H+ (R04426, EC 1.1.1.85). Catalysed by 3-isopropylmalate dehydrogenase: M3M28_02095. Then: 4-Methyl-2-oxopentanoate + CO2 <=> (2S)-2-Isopropyl-3-oxosuccinate (R01652). Non-enzymatic.

## dTDP-L-Rha biosynthesis, Glc-1P => dTDP-L-Rha (module M00793, complete in this genome)
1) D-Glucose 1-phosphate <=> dTDP-glucose. dTTP + D-Glucose 1-phosphate <=> Diphosphate + dTDP-glucose (R02328, EC 2.7.7.24). Catalysed by glucose-1-phosphate thymidylyltransferase: rfbA (M3M28_10130).
2) dTDP-glucose <=> dTDP-4-oxo-6-deoxy-D-glucose. dTDP-glucose <=> dTDP-4-oxo-6-deoxy-D-glucose + H2O (R06513, EC 4.2.1.46). Catalysed by dTDP-glucose 4,6-dehydratase: rfbB (M3M28_10190).
3) dTDP-4-oxo-6-deoxy-D-glucose <=> dTDP-4-dehydro-beta-L-rhamnose (R06514, EC 5.1.3.13). Catalysed by dTDP-4-dehydrorhamnose 3,5-epimerase: M3M28_10135.
4) dTDP-4-dehydro-beta-L-rhamnose <=> dTDP-L-rhamnose. dTDP-L-rhamnose + NADP+ <=> dTDP-4-dehydro-beta-L-rhamnose + NADPH + H+ (R02777, EC 1.1.1.133). Catalysed by dTDP-4-dehydrorhamnose reductase: rfbD (M3M28_10195).

## Lipoic acid biosynthesis, plants and bacteria, octanoyl-ACP => dihydrolipoyl-E2/H (module M00881, complete in this genome)
1) Octanoyl-[acp] <=> [Lipoyl-carrier protein E2]-N6-octanoyl-L-lysine. Octanoyl-[acp] + Lipoyl-carrier protein E2 <=> [Lipoyl-carrier protein E2]-N6-octanoyl-L-lysine + Acyl-carrier protein (R12427, EC 2.3.1.181). Catalysed by lipoyl(octanoyl) transferase: lipB (M3M28_05875).
2) [Lipoyl-carrier protein E2]-N6-octanoyl-L-lysine <=> Enzyme N6-(dihydrolipoyl)lysine. [Lipoyl-carrier protein E2]-N6-octanoyl-L-lysine + [Fe-S] cluster scaffold protein carrying a [4Fe-4S]2+ cluster + 2 S-Adenosyl-L-methionine + 2 Reduced [2Fe-2S] ferredoxin + 8 H+ <=> Enzyme N6-(dihydrolipoyl)lysine + [Fe-S] cluster scaffold protein + 2 Hydrogen sulfide + 4 Fe2+ + 2 L-Methionine + 2 5'-Deoxyadenosine + 2 Oxidized [2Fe-2S] ferredoxin (R12423, EC 2.8.1.8). Catalysed by lipoyl synthase: lipA (M3M28_05880).
3) From the substrate of step 1: Octanoyl-[acp] <=> [Glycine cleavage system H]-N6-octanoyl-L-lysine. Octanoyl-[acp] + Glycine cleavage system H <=> [Glycine cleavage system H]-N6-octanoyl-L-lysine + Acyl-carrier protein (R12428, EC 2.3.1.181). Catalysed by lipoyl(octanoyl) transferase: lipB.
4) [Glycine cleavage system H]-N6-octanoyl-L-lysine <=> Dihydrolipoylprotein. [Glycine cleavage system H]-N6-octanoyl-L-lysine + [Fe-S] cluster scaffold protein carrying a [4Fe-4S]2+ cluster + 2 S-Adenosyl-L-methionine + 2 Reduced [2Fe-2S] ferredoxin + 8 H+ <=> Dihydrolipoylprotein + [Fe-S] cluster scaffold protein + 2 Hydrogen sulfide + 4 Fe2+ + 2 L-Methionine + 2 5'-Deoxyadenosine + 2 Oxidized [2Fe-2S] ferredoxin (R12424, EC 2.8.1.8). Catalysed by lipoyl synthase: lipA.

## Thiamine salvage pathway, HMP/HET => TMP (module M00899, complete in this genome)
1) 5-(2-Hydroxyethyl)-4-methylthiazole <=> 4-Methyl-5-(2-phosphooxyethyl)thiazole. ATP + 5-(2-Hydroxyethyl)-4-methylthiazole <=> ADP + 4-Methyl-5-(2-phosphooxyethyl)thiazole (R04448, EC 2.7.1.50). Catalysed by hydroxyethylthiazole kinase: thiM (M3M28_09355).
2) New starting compound: 4-Amino-5-hydroxymethyl-2-methylpyrimidine <=> 4-Amino-2-methyl-5-(phosphooxymethyl)pyrimidine. ATP + 4-Amino-5-hydroxymethyl-2-methylpyrimidine <=> ADP + 4-Amino-2-methyl-5-(phosphooxymethyl)pyrimidine (R03471, EC 2.7.1.49). Catalysed by hydroxymethylpyrimidine/phosphomethylpyrimidine kinase: thiD (M3M28_09370).
3) 4-Amino-2-methyl-5-(phosphooxymethyl)pyrimidine <=> 4-Amino-5-hydroxymethyl-2-methylpyrimidine diphosphate. ATP + 4-Amino-2-methyl-5-(phosphooxymethyl)pyrimidine <=> ADP + 4-Amino-5-hydroxymethyl-2-methylpyrimidine diphosphate (R04509, EC 2.7.4.7). Catalysed by hydroxymethylpyrimidine/phosphomethylpyrimidine kinase: thiD.
4) 4-Amino-5-hydroxymethyl-2-methylpyrimidine diphosphate + 4-Methyl-5-(2-phosphooxyethyl)thiazole <=> Thiamin monophosphate. 4-Amino-5-hydroxymethyl-2-methylpyrimidine diphosphate + 4-Methyl-5-(2-phosphooxyethyl)thiazole <=> Diphosphate + Thiamin monophosphate (R03223, EC 2.5.1.3). Catalysed by thiamine-phosphate pyrophosphorylase: thiE (M3M28_09360).

## Serine biosynthesis, glycerate-3P => serine (module M00020, complete in this genome)
1) 3-Phospho-D-glycerate <=> 3-Phosphonooxypyruvate. 3-Phospho-D-glycerate + NAD+ <=> 3-Phosphonooxypyruvate + NADH + H+ (R01513, EC 1.1.1.95). Catalysed by D-3-phosphoglycerate dehydrogenase / 2-oxoglutarate reductase: M3M28_00875, serA (M3M28_12700).
2) 3-Phosphonooxypyruvate <=> O-Phospho-L-serine. O-Phospho-L-serine + 2-Oxoglutarate <=> 3-Phosphonooxypyruvate + L-Glutamate (R04173, EC 2.6.1.52). Catalysed by phosphoserine aminotransferase: serC (M3M28_03660).
3) O-Phospho-L-serine <=> L-Serine. O-Phospho-L-serine + H2O <=> L-Serine + Orthophosphate (R00582, EC 3.1.3.3). Catalysed by phosphoserine phosphatase: serB (M3M28_06430).

## C10-C20 isoprenoid biosynthesis, bacteria (module M00364, complete in this genome)
1) Dimethylallyl diphosphate + Isopentenyl diphosphate <=> Geranyl diphosphate. Dimethylallyl diphosphate + Isopentenyl diphosphate <=> Diphosphate + Geranyl diphosphate (R01658, EC 2.5.1.1). Catalysed by geranylgeranyl diphosphate synthase, type I: M3M28_07430; geranylgeranyl diphosphate synthase, type II: M3M28_03090.
2) Geranyl diphosphate + Isopentenyl diphosphate <=> trans,trans-Farnesyl diphosphate. Geranyl diphosphate + Isopentenyl diphosphate <=> Diphosphate + trans,trans-Farnesyl diphosphate (R02003, EC 2.5.1.10). Catalysed by geranylgeranyl diphosphate synthase, type I: M3M28_07430; geranylgeranyl diphosphate synthase, type II: M3M28_03090.
3) trans,trans-Farnesyl diphosphate + Isopentenyl diphosphate <=> Geranylgeranyl diphosphate. trans,trans-Farnesyl diphosphate + Isopentenyl diphosphate <=> Diphosphate + Geranylgeranyl diphosphate (R02061, EC 2.5.1.29). Catalysed by geranylgeranyl diphosphate synthase, type I: M3M28_07430; geranylgeranyl diphosphate synthase, type II: M3M28_03090.

## Proline biosynthesis, glutamate => proline (module M00015, complete in this genome)
1) L-Glutamate <=> L-Glutamyl 5-phosphate. ATP + L-Glutamate <=> ADP + L-Glutamyl 5-phosphate (R00239, EC 2.7.2.11). Catalysed by glutamate 5-kinase: proB (M3M28_05965).
2) L-Glutamyl 5-phosphate <=> L-Glutamate 5-semialdehyde. L-Glutamate 5-semialdehyde + Orthophosphate + NADP+ <=> L-Glutamyl 5-phosphate + NADPH + H+ (R03313, EC 1.2.1.41). Catalysed by glutamate-5-semialdehyde dehydrogenase: M3M28_05970.
3) L-Glutamate 5-semialdehyde <=> (S)-1-Pyrroline-5-carboxylate. L-Glutamate 5-semialdehyde <=> (S)-1-Pyrroline-5-carboxylate + H2O (R03314). Non-enzymatic.
4) (S)-1-Pyrroline-5-carboxylate <=> L-Proline. L-Proline + NADP+ <=> (S)-1-Pyrroline-5-carboxylate + NADPH + H+ (R01251, EC 1.5.1.2). Catalysed by pyrroline-5-carboxylate reductase: proC (M3M28_11340).

## Arginine biosynthesis, ornithine => arginine (module M00844, complete in this genome)
1) Carbamoyl phosphate + L-Ornithine <=> L-Citrulline. Carbamoyl phosphate + L-Ornithine <=> Orthophosphate + L-Citrulline (R01398, EC 2.1.3.3). Catalysed by ornithine carbamoyltransferase: argF (M3M28_08155).
2) L-Citrulline + L-Aspartate <=> N-(L-Arginino)succinate. ATP + L-Citrulline + L-Aspartate <=> AMP + Diphosphate + N-(L-Arginino)succinate (R01954, EC 6.3.4.5). Catalysed by argininosuccinate synthase: M3M28_08150.
3) N-(L-Arginino)succinate <=> L-Arginine + Fumarate. N-(L-Arginino)succinate <=> Fumarate + L-Arginine (R01086, EC 4.3.2.1). Catalysed by argininosuccinate lyase: argH (M3M28_08145).

## GDP-Man biosynthesis, Fru-6P => GDP-Man (module M01000, complete in this genome)
1) D-Fructose 6-phosphate <=> D-Mannose 6-phosphate. D-Mannose 6-phosphate <=> D-Fructose 6-phosphate (R00772, EC 5.3.1.8). Catalysed by mannose-6-phosphate isomerase: manA (M3M28_10085).
2) D-Mannose 6-phosphate <=> D-Mannose 1-phosphate (R01818, EC 5.4.2.8). Catalysed by phosphomannomutase: M3M28_10050, M3M28_10355.
3) D-Mannose 1-phosphate <=> GDP-mannose. GTP + D-Mannose 1-phosphate <=> Diphosphate + GDP-mannose (R00885, EC 2.7.7.13). Catalysed by mannose-1-phosphate guanylyltransferase: M3M28_10425.

## Cysteine biosynthesis, serine => cysteine (module M00021, complete in this genome)
1) L-Serine <=> O-Acetyl-L-serine. L-Serine + Acetyl-CoA <=> O-Acetyl-L-serine + CoA (R00586, EC 2.3.1.30). Catalysed by serine O-acetyltransferase: cysE (M3M28_05530).
2) O-Acetyl-L-serine + Hydrogen sulfide <=> L-Cysteine. O-Acetyl-L-serine + Hydrogen sulfide <=> L-Cysteine + Acetate (R00897, EC 2.5.1.47). Catalysed by cysteine synthase: cysK (M3M28_05535).

## Phosphate acetyltransferase-acetate kinase pathway, acetyl-CoA => acetate (module M00579, complete in this genome)
1) Acetyl-CoA <=> Acetyl phosphate. Acetyl-CoA + Orthophosphate <=> CoA + Acetyl phosphate (R00230, EC 2.3.1.8). Catalysed by phosphate acetyltransferase: pta (M3M28_10740).
2) Acetyl phosphate <=> Acetate. ATP + Acetate <=> ADP + Acetyl phosphate (R00315, EC 2.7.2.1). Catalysed by acetate kinase: M3M28_10735.

## Proline degradation, proline => glutamate (module M00970, complete in this genome)
1) L-Proline <=> (S)-1-Pyrroline-5-carboxylate. L-Proline + Quinone <=> (S)-1-Pyrroline-5-carboxylate + Hydroquinone (R01253, EC 1.5.5.2). Catalysed by RHH-type transcriptional regulator, proline utilization regulon repressor / proline dehydrogenase / delta 1-pyrroline-5-carboxylate dehydrogenase: M3M28_03205, M3M28_11630.
2) (S)-1-Pyrroline-5-carboxylate <=> L-Glutamate 5-semialdehyde. L-Glutamate 5-semialdehyde <=> (S)-1-Pyrroline-5-carboxylate + H2O (R03314). Non-enzymatic.
3) L-Glutamate 5-semialdehyde <=> L-Glutamate. L-Glutamate 5-semialdehyde + NADP+ + H2O <=> L-Glutamate + NADPH + H+ (R13148, EC 1.2.1.88). Catalysed by RHH-type transcriptional regulator, proline utilization regulon repressor / proline dehydrogenase / delta 1-pyrroline-5-carboxylate dehydrogenase: M3M28_03205, M3M28_11630.

## UDP-GlcA/GalA biosynthesis, UDP-Glc => UDP-GlcA => UDP-GalA (module M00999, complete in this genome)
1) UDP-glucose <=> UDP-glucuronate. UDP-glucose + H2O + 2 NAD+ <=> UDP-glucuronate + 2 NADH + 2 H+ (R00286, EC 1.1.1.22). Catalysed by UDPglucose 6-dehydrogenase: M3M28_10165.
2) UDP-glucuronate <=> UDP-D-galacturonate (R01385, EC 5.1.3.6). Catalysed by UDP-glucuronate 4-epimerase: M3M28_01295.

## UDP-ManNAcA biosynthesis, UDP-GlcNAc => UDP-ManNAcA (module M01014, complete in this genome)
1) UDP-N-acetyl-alpha-D-glucosamine <=> UDP-N-acetyl-D-mannosamine (R00420, EC 5.1.3.14). Catalysed by UDP-N-acetylglucosamine 2-epimerase (non-hydrolysing): wecB (M3M28_01105).
2) UDP-N-acetyl-D-mannosamine <=> UDP-N-acetyl-D-mannosaminouronate. UDP-N-acetyl-D-mannosamine + 2 NAD+ + H2O <=> UDP-N-acetyl-D-mannosaminouronate + 2 NADH + 2 H+ (R03317, EC 1.1.1.336). Catalysed by UDP-N-acetyl-D-mannosaminuronic acid dehydrogenase: wecC (M3M28_01070).

## beta-Oxidation (module M00087, partly present)
1) Palmitoyl-CoA <=> trans-Hexadec-2-enoyl-CoA. Palmitoyl-CoA + FAD <=> trans-Hexadec-2-enoyl-CoA + FADH2 (R01279, EC 1.3.3.6). Catalysed by acyl-CoA oxidase: M3M28_00690.
2) trans-Hexadec-2-enoyl-CoA <=> (S)-3-Hydroxyhexadecanoyl-CoA. (S)-3-Hydroxyhexadecanoyl-CoA <=> trans-Hexadec-2-enoyl-CoA + H2O (R04738, EC 4.2.1.17). Catalysed by enoyl-CoA hydratase: M3M28_03890.
3) (S)-3-Hydroxyhexadecanoyl-CoA <=> 3-Oxopalmitoyl-CoA. Reaction R04737. No gene is listed for this step.
4) 3-Oxopalmitoyl-CoA <=> Tetradecanoyl-CoA + Acetyl-CoA. Tetradecanoyl-CoA + Acetyl-CoA <=> CoA + 3-Oxopalmitoyl-CoA (R03991, EC 2.3.1.16). Catalysed by acetyl-CoA acyltransferase: M3M28_03875, M3M28_07065.
5) Tetradecanoyl-CoA <=> trans-Tetradec-2-enoyl-CoA. Tetradecanoyl-CoA + FAD <=> trans-Tetradec-2-enoyl-CoA + FADH2 (R03990, EC 1.3.3.6). Catalysed by acyl-CoA oxidase: M3M28_00690.
6) trans-Tetradec-2-enoyl-CoA <=> (S)-3-Hydroxytetradecanoyl-CoA. (S)-3-Hydroxytetradecanoyl-CoA <=> trans-Tetradec-2-enoyl-CoA + H2O (R04740, EC 4.2.1.17). Catalysed by enoyl-CoA hydratase: M3M28_03890.
7) (S)-3-Hydroxytetradecanoyl-CoA <=> 3-Oxotetradecanoyl-CoA. Reaction R04739. No gene is listed for this step.
8) 3-Oxotetradecanoyl-CoA <=> Lauroyl-CoA + Acetyl-CoA. Lauroyl-CoA + Acetyl-CoA <=> CoA + 3-Oxotetradecanoyl-CoA (R03858, EC 2.3.1.16). Catalysed by acetyl-CoA acyltransferase: M3M28_03875, M3M28_07065.
9) Lauroyl-CoA <=> 2-trans-Dodecenoyl-CoA. Lauroyl-CoA + FAD <=> 2-trans-Dodecenoyl-CoA + FADH2 (R03857, EC 1.3.3.6). Catalysed by acyl-CoA oxidase: M3M28_00690.
10) 2-trans-Dodecenoyl-CoA <=> (S)-3-Hydroxydodecanoyl-CoA. (S)-3-Hydroxydodecanoyl-CoA <=> 2-trans-Dodecenoyl-CoA + H2O (R04170, EC 4.2.1.17). Catalysed by enoyl-CoA hydratase: M3M28_03890.
11) (S)-3-Hydroxydodecanoyl-CoA <=> 3-Oxododecanoyl-CoA. Reaction R04741. No gene is listed for this step.
12) 3-Oxododecanoyl-CoA <=> Decanoyl-CoA + Acetyl-CoA. Decanoyl-CoA + Acetyl-CoA <=> CoA + 3-Oxododecanoyl-CoA (R04742, EC 2.3.1.16). Catalysed by acetyl-CoA acyltransferase: M3M28_03875, M3M28_07065.
13) Decanoyl-CoA <=> trans-Dec-2-enoyl-CoA. Decanoyl-CoA + FAD <=> trans-Dec-2-enoyl-CoA + FADH2 (R04754, EC 1.3.3.6). Catalysed by acyl-CoA oxidase: M3M28_00690.
14) trans-Dec-2-enoyl-CoA <=> (S)-Hydroxydecanoyl-CoA. (S)-Hydroxydecanoyl-CoA <=> trans-Dec-2-enoyl-CoA + H2O (R04744, EC 4.2.1.17). Catalysed by enoyl-CoA hydratase: M3M28_03890.
15) (S)-Hydroxydecanoyl-CoA <=> 3-Oxodecanoyl-CoA. Reaction R04743. No gene is listed for this step.
16) 3-Oxodecanoyl-CoA <=> Octanoyl-CoA + Acetyl-CoA. Octanoyl-CoA + Acetyl-CoA <=> CoA + 3-Oxodecanoyl-CoA (R03778, EC 2.3.1.16). Catalysed by acetyl-CoA acyltransferase: M3M28_03875, M3M28_07065.
17) Octanoyl-CoA <=> trans-Oct-2-enoyl-CoA. Octanoyl-CoA + FAD <=> trans-Oct-2-enoyl-CoA + FADH2 (R03777, EC 1.3.3.6). Catalysed by acyl-CoA oxidase: M3M28_00690.
18) trans-Oct-2-enoyl-CoA <=> (S)-3-Hydroxyoctanoyl-CoA. (S)-3-Hydroxyoctanoyl-CoA <=> trans-Oct-2-enoyl-CoA + H2O (R04746, EC 4.2.1.17). Catalysed by enoyl-CoA hydratase: M3M28_03890.
19) (S)-3-Hydroxyoctanoyl-CoA <=> 3-Oxooctanoyl-CoA. Reaction R04745. No gene is listed for this step.
20) 3-Oxooctanoyl-CoA <=> Hexanoyl-CoA + Acetyl-CoA. Hexanoyl-CoA + Acetyl-CoA <=> CoA + 3-Oxooctanoyl-CoA (R04747, EC 2.3.1.16). Catalysed by acetyl-CoA acyltransferase: M3M28_03875, M3M28_07065.
21) Hexanoyl-CoA <=> trans-Hex-2-enoyl-CoA. Hexanoyl-CoA + FAD <=> trans-Hex-2-enoyl-CoA + FADH2 (R04751, EC 1.3.3.6). Catalysed by acyl-CoA oxidase: M3M28_00690.
22) trans-Hex-2-enoyl-CoA <=> (S)-Hydroxyhexanoyl-CoA. (S)-Hydroxyhexanoyl-CoA <=> trans-Hex-2-enoyl-CoA + H2O (R04749, EC 4.2.1.17). Catalysed by enoyl-CoA hydratase: M3M28_03890.
23) (S)-Hydroxyhexanoyl-CoA <=> 3-Oxohexanoyl-CoA. Reaction R04748. No gene is listed for this step.
24) 3-Oxohexanoyl-CoA <=> Butanoyl-CoA + Acetyl-CoA. Acetyl-CoA + Butanoyl-CoA <=> CoA + 3-Oxohexanoyl-CoA (R01177, EC 2.3.1.16, 2.3.1.9). Catalysed by acetyl-CoA C-acetyltransferase: M3M28_01505; acetyl-CoA acyltransferase: M3M28_03875, M3M28_07065.
25) Butanoyl-CoA <=> Crotonoyl-CoA. Butanoyl-CoA + FAD <=> FADH2 + Crotonoyl-CoA (R01175, EC 1.3.3.6). Catalysed by acyl-CoA oxidase: M3M28_00690.
26) Crotonoyl-CoA <=> (S)-3-Hydroxybutanoyl-CoA. (S)-3-Hydroxybutanoyl-CoA <=> Crotonoyl-CoA + H2O (R03026, EC 4.2.1.17). Catalysed by enoyl-CoA hydratase: M3M28_03890.
27) (S)-3-Hydroxybutanoyl-CoA <=> Acetoacetyl-CoA. Reaction R01975. No gene is listed for this step.
28) Acetoacetyl-CoA <=> Acetyl-CoA. 2 Acetyl-CoA <=> CoA + Acetoacetyl-CoA (R00238, EC 2.3.1.16, 2.3.1.9). Catalysed by acetyl-CoA C-acetyltransferase: M3M28_01505; acetyl-CoA acyltransferase: M3M28_03875, M3M28_07065.

## Tetrahydrofolate biosynthesis, GTP => THF (module M00126, partly present)
1) GTP <=> Formamidopyrimidine nucleoside triphosphate. GTP + H2O <=> Formamidopyrimidine nucleoside triphosphate (R00428, EC 3.5.4.16). Catalysed by GTP cyclohydrolase IA: M3M28_00980.
2) Formamidopyrimidine nucleoside triphosphate <=> 2,5-Diaminopyrimidine nucleoside triphosphate. Formamidopyrimidine nucleoside triphosphate + H2O <=> 2,5-Diaminopyrimidine nucleoside triphosphate + Formate (R05046, EC 3.5.4.16). Catalysed by GTP cyclohydrolase IA: M3M28_00980.
3) 2,5-Diaminopyrimidine nucleoside triphosphate <=> 2,5-Diamino-6-(5'-triphosphoryl-3',4'-trihydroxy-2'-oxopentyl)-amino-4-oxopyrimidine (R05048, EC 3.5.4.16). Catalysed by GTP cyclohydrolase IA: M3M28_00980.
4) 2,5-Diamino-6-(5'-triphosphoryl-3',4'-trihydroxy-2'-oxopentyl)-amino-4-oxopyrimidine <=> 7,8-Dihydroneopterin 3'-triphosphate. 7,8-Dihydroneopterin 3'-triphosphate + H2O <=> 2,5-Diamino-6-(5'-triphosphoryl-3',4'-trihydroxy-2'-oxopentyl)-amino-4-oxopyrimidine (R04639, EC 3.5.4.16). Catalysed by GTP cyclohydrolase IA: M3M28_00980.
5) 7,8-Dihydroneopterin 3'-triphosphate <=> Dihydroneopterin phosphate. Reaction R04638. No gene is listed for this step.
6) Dihydroneopterin phosphate <=> 7,8-Dihydroneopterin. Reaction R04621. No gene is listed for this step.
- Alternative to steps 5-6: 7,8-Dihydroneopterin 3'-triphosphate <=> 7,8-Dihydroneopterin. 7,8-Dihydroneopterin 3'-triphosphate + 3 H2O <=> 7,8-Dihydroneopterin + 3 Orthophosphate (R04620, EC 3.1.3.1). Catalysed by alkaline phosphatase: M3M28_09485.
7) 7,8-Dihydroneopterin <=> 6-(Hydroxymethyl)-7,8-dihydropterin. 7,8-Dihydroneopterin <=> Glycolaldehyde + 6-(Hydroxymethyl)-7,8-dihydropterin (R03504, EC 4.1.2.25). Catalysed by dihydroneopterin aldolase / 2-amino-4-hydroxy-6-hydroxymethyldihydropteridine diphosphokinase: folK (M3M28_00995).
8) 6-(Hydroxymethyl)-7,8-dihydropterin <=> 6-Hydroxymethyl-7,8-dihydropterin diphosphate. ATP + 6-(Hydroxymethyl)-7,8-dihydropterin <=> AMP + 6-Hydroxymethyl-7,8-dihydropterin diphosphate (R03503, EC 2.7.6.3). Catalysed by dihydroneopterin aldolase / 2-amino-4-hydroxy-6-hydroxymethyldihydropteridine diphosphokinase: folK.
9) From the product of step 7: 6-(Hydroxymethyl)-7,8-dihydropterin <=> Dihydropteroate. 6-(Hydroxymethyl)-7,8-dihydropterin + 4-Aminobenzoate <=> Dihydropteroate + H2O (R03066, EC 2.5.1.15). Catalysed by dihydropteroate synthase: folP (M3M28_00990).
10) From the product of step 8: 6-Hydroxymethyl-7,8-dihydropterin diphosphate <=> Dihydropteroate. 6-Hydroxymethyl-7,8-dihydropterin diphosphate + 4-Aminobenzoate <=> Diphosphate + Dihydropteroate (R03067, EC 2.5.1.15). Catalysed by dihydropteroate synthase: folP.
11) Dihydropteroate <=> Dihydrofolate. ATP + Dihydropteroate + L-Glutamate <=> ADP + Orthophosphate + Dihydrofolate (R02237, EC 6.3.2.12, 6.3.2.17). Catalysed by dihydrofolate synthase / folylpolyglutamate synthase: M3M28_09115.
12) Dihydrofolate <=> Tetrahydrofolate. Reaction R00936 or R00939. No gene is listed for this step.

## De novo purine biosynthesis, PRPP + glutamine => IMP (module M00048, partly present)
1) 5-Phospho-alpha-D-ribose 1-diphosphate + L-Glutamine <=> 5-Phosphoribosylamine. 5-Phosphoribosylamine + Diphosphate + L-Glutamate <=> L-Glutamine + 5-Phospho-alpha-D-ribose 1-diphosphate + H2O (R01072, EC 2.4.2.14). Catalysed by amidophosphoribosyltransferase: purF (M3M28_00590).
2) 5-Phosphoribosylamine <=> 5'-Phosphoribosylglycinamide. ATP + 5-Phosphoribosylamine + Glycine <=> ADP + Orthophosphate + 5'-Phosphoribosylglycinamide (R04144, EC 6.3.4.13). Catalysed by phosphoribosylamine---glycine ligase: purD (M3M28_00575).
3) 5'-Phosphoribosylglycinamide <=> 5'-Phosphoribosyl-N-formylglycinamide. 10-Formyltetrahydrofolate + 5'-Phosphoribosylglycinamide <=> Tetrahydrofolate + 5'-Phosphoribosyl-N-formylglycinamide (R04325, EC 2.1.2.2). Catalysed by phosphoribosylglycinamide formyltransferase 1: purN (M3M28_09420).
4) 5'-Phosphoribosyl-N-formylglycinamide <=> 2-(Formamido)-N1-(5'-phosphoribosyl)acetamidine. ATP + 5'-Phosphoribosyl-N-formylglycinamide + L-Glutamine + H2O <=> ADP + Orthophosphate + 2-(Formamido)-N1-(5'-phosphoribosyl)acetamidine + L-Glutamate (R04463, EC 6.3.5.3). Catalysed by phosphoribosylformylglycinamidine synthase subunit PurS: purS (M3M28_00565); phosphoribosylformylglycinamidine synthase subunit PurQ / glutaminase: purQ (M3M28_00560); phosphoribosylformylglycinamidine synthase subunit PurL: purL (M3M28_00435).
5) 2-(Formamido)-N1-(5'-phosphoribosyl)acetamidine <=> Aminoimidazole ribotide. ATP + 2-(Formamido)-N1-(5'-phosphoribosyl)acetamidine <=> ADP + Orthophosphate + Aminoimidazole ribotide (R04208, EC 6.3.3.1). Catalysed by phosphoribosylformylglycinamidine cyclo-ligase: purM (M3M28_00600).
6) Aminoimidazole ribotide <=> 5-Carboxyamino-1-(5-phospho-D-ribosyl)imidazole. ATP + Aminoimidazole ribotide + HCO3- <=> ADP + Orthophosphate + 5-Carboxyamino-1-(5-phospho-D-ribosyl)imidazole (R07404, EC 6.3.4.18). Catalysed by 5-(carboxyamino)imidazole ribonucleotide synthase: M3M28_10245.
7) 5-Carboxyamino-1-(5-phospho-D-ribosyl)imidazole <=> 1-(5-Phospho-D-ribosyl)-5-amino-4-imidazolecarboxylate (R07405, EC 5.4.99.18). Catalysed by 5-(carboxyamino)imidazole ribonucleotide mutase: purE (M3M28_10240).
8) 1-(5-Phospho-D-ribosyl)-5-amino-4-imidazolecarboxylate <=> 1-(5'-Phosphoribosyl)-5-amino-4-(N-succinocarboxamide)-imidazole. Reaction R04591. No gene is listed for this step.
9) 1-(5'-Phosphoribosyl)-5-amino-4-(N-succinocarboxamide)-imidazole <=> 1-(5'-Phosphoribosyl)-5-amino-4-imidazolecarboxamide. 1-(5'-Phosphoribosyl)-5-amino-4-(N-succinocarboxamide)-imidazole <=> Fumarate + 1-(5'-Phosphoribosyl)-5-amino-4-imidazolecarboxamide (R04559, EC 4.3.2.2). Catalysed by adenylosuccinate lyase: purB.
10) 1-(5'-Phosphoribosyl)-5-amino-4-imidazolecarboxamide <=> 1-(5'-Phosphoribosyl)-5-formamido-4-imidazolecarboxamide. 10-Formyltetrahydrofolate + 1-(5'-Phosphoribosyl)-5-amino-4-imidazolecarboxamide <=> Tetrahydrofolate + 1-(5'-Phosphoribosyl)-5-formamido-4-imidazolecarboxamide (R04560, EC 2.1.2.3). Catalysed by phosphoribosylaminoimidazolecarboxamide formyltransferase / IMP cyclohydrolase: purH (M3M28_09415).
11) 1-(5'-Phosphoribosyl)-5-formamido-4-imidazolecarboxamide <=> IMP. IMP + H2O <=> 1-(5'-Phosphoribosyl)-5-formamido-4-imidazolecarboxamide (R01127, EC 3.5.4.10). Catalysed by phosphoribosylaminoimidazolecarboxamide formyltransferase / IMP cyclohydrolase: purH.

## Methionine biosynthesis, aspartate => homoserine => methionine (module M00017, partly present)
1) L-Aspartate <=> 4-Phospho-L-aspartate. Reaction R00480 (M3M28_10720), as in step 1 of module M00016.
2) 4-Phospho-L-aspartate <=> L-Aspartate 4-semialdehyde. Reaction R02291 (M3M28_10715), as in step 2 of module M00016.
3) L-Aspartate 4-semialdehyde <=> L-Homoserine. Reaction R01773 (M3M28_05510), as in step 3 of module M00018. Alternatively: Reaction R01775 (M3M28_05510), as in step 3 of module M00018.
4) L-Homoserine <=> O-Succinyl-L-homoserine. Succinyl-CoA + L-Homoserine <=> CoA + O-Succinyl-L-homoserine (R01777, EC 2.3.1.46). Catalysed by homoserine O-acetyltransferase/O-succinyltransferase: M3M28_05440.
5) O-Succinyl-L-homoserine <=> L-Cystathionine. O-Succinyl-L-homoserine + L-Cysteine <=> L-Cystathionine + Succinate (R03260, EC 2.5.1.48). Catalysed by cystathionine gamma-synthase: metB (M3M28_05765).
6) From the product of step 3: L-Homoserine <=> O-Phospho-L-homoserine. Reaction R01771 (thrB), as in step 4 of module M00018.
7) O-Phospho-L-homoserine <=> L-Cystathionine. Reaction R13363. No gene is listed for this step.
8) L-Cystathionine <=> L-Homocysteine. Reaction R01286. No gene is listed for this step.
9) L-Homocysteine <=> L-Methionine. 5-Methyltetrahydropteroyltri-L-glutamate + L-Homocysteine <=> Tetrahydropteroyltri-L-glutamate + L-Methionine (R04405, EC 2.1.1.14). Catalysed by 5-methyltetrahydropteroyltriglutamate--homocysteine methyltransferase: M3M28_01375, metE (M3M28_04480), M3M28_05370.

## Heme biosynthesis, plants and bacteria, glutamate => heme (module M00121, partly present)
1) L-Glutamate <=> L-Glutamyl-tRNA(Glu). tRNA(Glu) + L-Glutamate + ATP <=> L-Glutamyl-tRNA(Glu) + Diphosphate + AMP (R05578, EC 6.1.1.17). Catalysed by glutamyl-tRNA synthetase: gltX (M3M28_02145).
2) L-Glutamyl-tRNA(Glu) <=> (S)-4-Amino-5-oxopentanoate. L-Glutamyl-tRNA(Glu) + NADPH + H+ <=> (S)-4-Amino-5-oxopentanoate + tRNA(Glu) + NADP+ (R04109, EC 1.2.1.70). Catalysed by glutamyl-tRNA reductase: M3M28_12645.
3) (S)-4-Amino-5-oxopentanoate <=> 5-Aminolevulinate. 5-Aminolevulinate <=> (S)-4-Amino-5-oxopentanoate (R02272, EC 5.4.3.8). Catalysed by glutamate-1-semialdehyde 2,1-aminomutase: M3M28_00880, M3M28_10340, M3M28_12685.
4) 5-Aminolevulinate <=> Porphobilinogen. 2 5-Aminolevulinate <=> Porphobilinogen + 2 H2O (R00036, EC 4.2.1.24). Catalysed by porphobilinogen synthase: hemB (M3M28_12680).
5) Porphobilinogen <=> Hydroxymethylbilane. 4 Porphobilinogen + H2O <=> Hydroxymethylbilane + 4 Ammonia (R00084, EC 2.5.1.61). Catalysed by hydroxymethylbilane synthase: hemC (M3M28_12670).
6) Hydroxymethylbilane <=> Uroporphyrinogen III. Hydroxymethylbilane <=> Uroporphyrinogen III + H2O (R03165, EC 4.2.1.75). Catalysed by uroporphyrinogen III methyltransferase / synthase: M3M28_11645.
7) Uroporphyrinogen III <=> Coproporphyrinogen III. Uroporphyrinogen III <=> Coproporphyrinogen III + 4 CO2 (R03197, EC 4.1.1.37). Catalysed by uroporphyrinogen decarboxylase: hemE (M3M28_12650).
8) Coproporphyrinogen III <=> Protoporphyrinogen IX. Reaction R03220 or R06895. No gene is listed for this step.
9) Protoporphyrinogen IX <=> Protoporphyrin. Reaction R03222 or R09489 or R12605. No gene is listed for this step.
10) Protoporphyrin <=> Heme. Protoporphyrin + Fe2+ <=> Heme + 2 H+ (R00310, EC 4.98.1.1). Catalysed by protoporphyrin/coproporphyrin ferrochelatase: M3M28_12665.

## Menaquinone biosynthesis, chorismate (+ polyprenyl-PP) => menaquinol (module M00116, partly present)
1) Chorismate <=> Isochorismate (R01717, EC 5.4.4.2). Catalysed by menaquinone-specific isochorismate synthase: M3M28_11160.
2) Isochorismate <=> 2-Succinyl-5-enolpyruvyl-6-hydroxy-3-cyclohexene-1-carboxylate. Isochorismate + 2-Oxoglutarate <=> 2-Succinyl-5-enolpyruvyl-6-hydroxy-3-cyclohexene-1-carboxylate + CO2 (R08165, EC 2.2.1.9). Catalysed by 2-succinyl-5-enolpyruvyl-6-hydroxy-3-cyclohexene-1-carboxylate synthase: menD (M3M28_11180).
3) 2-Succinyl-5-enolpyruvyl-6-hydroxy-3-cyclohexene-1-carboxylate <=> (1R,6R)-6-Hydroxy-2-succinylcyclohexa-2,4-diene-1-carboxylate. Reaction R08166. No gene is listed for this step.
4) (1R,6R)-6-Hydroxy-2-succinylcyclohexa-2,4-diene-1-carboxylate <=> 2-Succinylbenzoate. 2-Succinylbenzoate + H2O <=> (1R,6R)-6-Hydroxy-2-succinylcyclohexa-2,4-diene-1-carboxylate (R04031, EC 4.2.1.113). Catalysed by o-succinylbenzoate synthase: menC (M3M28_00330), M3M28_11215.
5) 2-Succinylbenzoate <=> 2-Succinylbenzoyl-CoA. ATP + 2-Succinylbenzoate + CoA <=> AMP + Diphosphate + 2-Succinylbenzoyl-CoA (R04030, EC 6.2.1.26). Catalysed by o-succinylbenzoate---CoA ligase: M3M28_11200.
6) 2-Succinylbenzoyl-CoA <=> 1,4-Dihydroxy-2-naphthoyl-CoA. 2-Succinylbenzoyl-CoA <=> 1,4-Dihydroxy-2-naphthoyl-CoA + H2O (R07263, EC 4.1.3.36). Catalysed by naphthoate synthase: M3M28_11205.
7) 1,4-Dihydroxy-2-naphthoyl-CoA <=> 1,4-Dihydroxy-2-naphthoate. Reaction R07262. No gene is listed for this step.
8) 1,4-Dihydroxy-2-naphthoate + all-trans-Polyprenyl diphosphate <=> Demethylmenaquinol. all-trans-Polyprenyl diphosphate + 1,4-Dihydroxy-2-naphthoate <=> Demethylmenaquinol + Diphosphate + CO2 (R10757, EC 2.5.1.74). Catalysed by 1,4-dihydroxy-2-naphthoate polyprenyltransferase: M3M28_11195.
9) Demethylmenaquinol <=> Menaquinol. Demethylmenaquinol + S-Adenosyl-L-methionine <=> Menaquinol + S-Adenosyl-L-homocysteine (R09736, EC 2.1.1.163). Catalysed by demethylmenaquinone methyltransferase / 2-methoxy-6-polyprenyl-1,4-benzoquinol methylase: M3M28_11155.

## Phenylacetate degradation, phenylaxetate => acetyl-CoA/succinyl-CoA (module M00878, partly present)
1) Phenylacetic acid <=> Phenylacetyl-CoA. ATP + Phenylacetic acid + CoA <=> AMP + Diphosphate + Phenylacetyl-CoA (R02539, EC 6.2.1.30). Catalysed by phenylacetate-CoA ligase: paaF (M3M28_07165).
2) Phenylacetyl-CoA <=> 2-(1,2-Epoxy-1,2-dihydrophenyl)acetyl-CoA. Phenylacetyl-CoA + Oxygen + NADPH + H+ <=> 2-(1,2-Epoxy-1,2-dihydrophenyl)acetyl-CoA + H2O + NADP+ (R09838, EC 1.14.13.149). Catalysed by ring-1,2-phenylacetyl-CoA epoxidase subunit PaaA: paaA (M3M28_07155); ring-1,2-phenylacetyl-CoA epoxidase subunit PaaB: paaB (M3M28_07150); ring-1,2-phenylacetyl-CoA epoxidase subunit PaaC: paaC (M3M28_07145); ring-1,2-phenylacetyl-CoA epoxidase subunit PaaD: paaJ (M3M28_07140); ring-1,2-phenylacetyl-CoA epoxidase subunit PaaE: paaK (M3M28_07135).
3) 2-(1,2-Epoxy-1,2-dihydrophenyl)acetyl-CoA <=> 2-Oxepin-2(3H)-ylideneacetyl-CoA. Reaction R09837. No gene is listed for this step.
4) 2-Oxepin-2(3H)-ylideneacetyl-CoA <=> 3-Oxo-5,6-dehydrosuberyl-CoA semialdehyde. 2-Oxepin-2(3H)-ylideneacetyl-CoA + H2O <=> 3-Oxo-5,6-dehydrosuberyl-CoA semialdehyde (R09836, EC 3.3.2.12). Catalysed by oxepin-CoA hydrolase / 3-oxo-5,6-dehydrosuberyl-CoA semialdehyde dehydrogenase: paaZ (M3M28_07175).
5) 3-Oxo-5,6-dehydrosuberyl-CoA semialdehyde <=> 3-Oxo-5,6-dehydrosuberyl-CoA. 3-Oxo-5,6-dehydrosuberyl-CoA semialdehyde + NADP+ + H2O <=> 3-Oxo-5,6-dehydrosuberyl-CoA + NADPH + H+ (R09820, EC 1.2.1.91). Catalysed by oxepin-CoA hydrolase / 3-oxo-5,6-dehydrosuberyl-CoA semialdehyde dehydrogenase: paaZ.
6) 3-Oxo-5,6-dehydrosuberyl-CoA <=> 5-Carboxy-2-pentenoyl-CoA. Reaction R09839. No gene is listed for this step.
7) 5-Carboxy-2-pentenoyl-CoA <=> (3S)-3-Hydroxyadipyl-CoA. 5-Carboxy-2-pentenoyl-CoA + H2O <=> (3S)-3-Hydroxyadipyl-CoA (R06942, EC 4.2.1.17). Catalysed by enoyl-CoA hydratase: M3M28_03890.
